Pathway: Microbial metabolism in diverse environments - Archaeon GW2011_AR10
KEGG pathway agw01120
Organism: Archaeon GW2011_AR10 (Prokaryotes > Archaea > unclassified Archaea)
Genes are placed on KEGG's reference pathway by orthology. The organism may not use every step.
Class: Pathway map

[Pentose phosphate pathway, non-oxidative phase, fructose-6P => ribose-5P (module M00007, complete in this genome)]
(1) D-Fructose 6-phosphate + D-Glyceraldehyde 3-phosphate <=> D-Erythrose 4-phosphate + D-Xylulose 5-phosphate (R01067, EC 2.2.1.1). Catalysed by transketolase: QT03_C0001G0404, QT03_C0001G0405.
(2) D-Erythrose 4-phosphate + D-Fructose 6-phosphate <=> Sedoheptulose 7-phosphate + D-Glyceraldehyde 3-phosphate. Sedoheptulose 7-phosphate + D-Glyceraldehyde 3-phosphate <=> D-Erythrose 4-phosphate + D-Fructose 6-phosphate (R08575, EC 2.2.1.2). Catalysed by transaldolase: QT03_C0001G0402.
(3) Sedoheptulose 7-phosphate + D-Glyceraldehyde 3-phosphate <=> D-Ribose 5-phosphate + D-Xylulose 5-phosphate (R01641, EC 2.2.1.1). Catalysed by transketolase: QT03_C0001G0404, QT03_C0001G0405.
(4) D-Xylulose 5-phosphate <=> D-Ribulose 5-phosphate. D-Ribulose 5-phosphate <=> D-Xylulose 5-phosphate (R01529, EC 5.1.3.1). Catalysed by ribulose-phosphate 3-epimerase: QT03_C0001G0230.
(5) D-Ribulose 5-phosphate <=> D-Ribose 5-phosphate. D-Ribose 5-phosphate <=> D-Ribulose 5-phosphate (R01056, EC 5.3.1.6). Catalysed by ribose 5-phosphate isomerase A: QT03_C0001G0770; ribose 5-phosphate isomerase B: rpiB (QT03_C0001G1277).

[Reductive pentose phosphate cycle (Calvin cycle) (module M00165, partly present)]
(1) CO2 + D-Ribulose 1,5-bisphosphate <=> 3-Phospho-D-glycerate. Reaction R00024. No gene is listed for this step.
(2) 3-Phospho-D-glycerate <=> 3-Phospho-D-glyceroyl phosphate. ATP + 3-Phospho-D-glycerate <=> ADP + 3-Phospho-D-glyceroyl phosphate (R01512, EC 2.7.2.3). Catalysed by phosphoglycerate kinase: QT03_C0001G0963.
(3) 3-Phospho-D-glyceroyl phosphate <=> D-Glyceraldehyde 3-phosphate. D-Glyceraldehyde 3-phosphate + Orthophosphate + NAD+ <=> 3-Phospho-D-glyceroyl phosphate + NADH + H+ (R01061, EC 1.2.1.12). Catalysed by glyceraldehyde 3-phosphate dehydrogenase (phosphorylating): QT03_C0001G0226, QT03_C0001G0966.
(4) D-Glyceraldehyde 3-phosphate <=> Glycerone phosphate (R01015, EC 5.3.1.1). Catalysed by triosephosphate isomerase (TIM): QT03_C0001G1106.
(5) D-Glyceraldehyde 3-phosphate + Glycerone phosphate <=> D-Fructose 1,6-bisphosphate. Reaction R01068. No gene is listed for this step.
(6) D-Fructose 1,6-bisphosphate <=> D-Fructose 6-phosphate. D-Fructose 1,6-bisphosphate + H2O <=> D-Fructose 6-phosphate + Orthophosphate (R00762, EC 3.1.3.11). Catalysed by fructose-1,6-bisphosphatase I: QT03_C0001G0073.
(7) D-Fructose 6-phosphate + D-Glyceraldehyde 3-phosphate <=> D-Erythrose 4-phosphate + D-Xylulose 5-phosphate. Reaction R01067 (QT03_C0001G0404, QT03_C0001G0405), as in step 1 of module M00007.
(8) D-Erythrose 4-phosphate + Glycerone phosphate <=> Sedoheptulose 1,7-bisphosphate. Reaction R01829. No gene is listed for this step.
(9) From the product of step 7: D-Erythrose 4-phosphate + D-Fructose 6-phosphate <=> Sedoheptulose 7-phosphate + D-Glyceraldehyde 3-phosphate. Reaction R08575 (QT03_C0001G0402), as in step 2 of module M00007.
(10) From the product of step 8: Sedoheptulose 1,7-bisphosphate <=> Sedoheptulose 7-phosphate. Reaction R01845. No gene is listed for this step.
(11) Sedoheptulose 7-phosphate + D-Glyceraldehyde 3-phosphate <=> D-Ribose 5-phosphate + D-Xylulose 5-phosphate. Reaction R01641 (QT03_C0001G0404, QT03_C0001G0405), as in step 3 of module M00007.
(12) D-Ribose 5-phosphate <=> D-Ribulose 5-phosphate. Reaction R01056 (QT03_C0001G0770, rpiB), as in step 5 of module M00007.
(13) From the product of step 11: D-Xylulose 5-phosphate <=> D-Ribulose 5-phosphate. Reaction R01529 (QT03_C0001G0230), as in step 4 of module M00007.
(14) D-Ribulose 5-phosphate <=> D-Ribulose 1,5-bisphosphate. Reaction R01523. No gene is listed for this step.

[Pentose phosphate pathway (Pentose phosphate cycle) (module M00004, partly present)]
(1) beta-D-Glucose 6-phosphate <=> D-Glucono-1,5-lactone 6-phosphate. Reaction R02736 or R10907. No gene is listed for this step.
(2) D-Glucono-1,5-lactone 6-phosphate <=> 6-Phospho-D-gluconate. Reaction R02035. No gene is listed for this step.
(3) 6-Phospho-D-gluconate <=> D-Ribulose 5-phosphate. Reaction R01528 or R10221. No gene is listed for this step.
(4) D-Ribulose 5-phosphate <=> D-Xylulose 5-phosphate. Reaction R01529 (QT03_C0001G0230), as in step 4 of module M00007.
(5) From the product of step 3: D-Ribulose 5-phosphate <=> D-Ribose 5-phosphate. Reaction R01056 (QT03_C0001G0770, rpiB), as in step 5 of module M00007.
(6) D-Ribose 5-phosphate + D-Xylulose 5-phosphate <=> Sedoheptulose 7-phosphate + D-Glyceraldehyde 3-phosphate. Reaction R01641 (QT03_C0001G0404, QT03_C0001G0405), as in step 3 of module M00007.
(7) Sedoheptulose 7-phosphate + D-Glyceraldehyde 3-phosphate <=> D-Erythrose 4-phosphate + D-Fructose 6-phosphate. Reaction R08575 (QT03_C0001G0402), as in step 2 of module M00007.
(8) D-Erythrose 4-phosphate + D-Xylulose 5-phosphate <=> D-Fructose 6-phosphate + D-Glyceraldehyde 3-phosphate. Reaction R01067 (QT03_C0001G0404, QT03_C0001G0405), as in step 1 of module M00007.
(9) D-Fructose 6-phosphate <=> alpha-D-Glucose 6-phosphate. alpha-D-Glucose 6-phosphate <=> D-Fructose 6-phosphate (R13199, EC 5.3.1.9). Catalysed by glucose-6-phosphate isomerase, archaeal: QT03_C0001G0964.
(10) alpha-D-Glucose 6-phosphate <=> beta-D-Glucose 6-phosphate (R02739, EC 5.3.1.9). Catalysed by glucose-6-phosphate isomerase, archaeal: QT03_C0001G0964.

[Further reactions]
  Acetoacetyl-CoA <=> Acetyl-CoA. 2 Acetyl-CoA <=> CoA + Acetoacetyl-CoA (R00238, EC 2.3.1.9). Catalysed by acetyl-CoA C-acetyltransferase: QT03_C0001G1026.
  Acetyl-CoA <=> Pyruvate. 2 Reduced ferredoxin + Acetyl-CoA + CO2 + 2 H+ <=> 2 Oxidized ferredoxin + Pyruvate + CoA (R01196, EC 1.2.7.1). Catalysed by pyruvate ferredoxin oxidoreductase alpha subunit: QT03_C0001G0330; pyruvate ferredoxin oxidoreductase beta subunit: QT03_C0001G0331; pyruvate ferredoxin oxidoreductase delta subunit: QT03_C0001G0328; 2-oxoisovalerate/pyruvate ferredoxin oxidoreductase gamma subunit: QT03_C0001G0327.
  Pyruvate <=> Phosphoenolpyruvate. ATP + Pyruvate + Orthophosphate <=> AMP + Phosphoenolpyruvate + Diphosphate (R00206, EC 2.7.9.1). Catalysed by pyruvate, orthophosphate dikinase: QT03_C0001G1021.
  2-Oxoglutarate <=> L-Glutamate. L-Glutamate + NADP+ + H2O <=> 2-Oxoglutarate + Ammonia + NADPH + H+ (R00248, EC 1.4.1.3). Catalysed by glutamate dehydrogenase (NAD(P)+): QT03_C0001G0190.
  Glycine <=> L-Serine. 5,10-Methylenetetrahydrofolate + Glycine + H2O <=> Tetrahydrofolate + L-Serine (R00945, EC 2.1.2.1). Catalysed by glycine hydroxymethyltransferase: glyA (QT03_C0001G0315).
  2-Phospho-D-glycerate <=> Phosphoenolpyruvate. 2-Phospho-D-glycerate <=> Phosphoenolpyruvate + H2O (R00658, EC 4.2.1.11). Catalysed by enolase 1/2/3: QT03_C0001G0273.
  Formate + Tetrahydrofolate <=> 10-Formyltetrahydrofolate. Tetrahydrofolate + Formate + ATP <=> ADP + Orthophosphate + 10-Formyltetrahydrofolate (R00943, EC 6.3.4.3). Catalysed by formate--tetrahydrofolate ligase: QT03_C0001G0245.
  10-Formyltetrahydrofolate <=> 5,10-Methenyltetrahydrofolate. 5,10-Methenyltetrahydrofolate + H2O <=> 10-Formyltetrahydrofolate + H+ (R01655, EC 3.5.4.9). Catalysed by methylenetetrahydrofolate dehydrogenase (NADP+) / methenyltetrahydrofolate cyclohydrolase: QT03_C0001G0314.
  5,10-Methenyltetrahydrofolate <=> 5,10-Methylenetetrahydrofolate. 5,10-Methylenetetrahydrofolate + NADP+ <=> 5,10-Methenyltetrahydrofolate + NADPH (R01220, EC 1.5.1.5). Catalysed by methylenetetrahydrofolate dehydrogenase (NADP+) / methenyltetrahydrofolate cyclohydrolase: QT03_C0001G0314.
  Acetate <=> Acetyl-CoA. ATP + Acetate + CoA <=> ADP + Acetyl-CoA + Orthophosphate (R00229, EC 6.2.1.13). Catalysed by acetate---CoA ligase (ADP-forming) subunit alpha: QT03_C0001G1308; acetate---CoA ligase (ADP-forming) subunit beta: QT03_C0001G0017.
  Pyruvate <=> Acetyl-CoA. Pyruvate + CoA + NAD+ <=> Acetyl-CoA + CO2 + NADH + H+ (R00209, EC 1.2.1.104). Catalysed by pyruvate dehydrogenase E1 component subunit alpha: QT03_C0001G0817; pyruvate dehydrogenase E1 component subunit beta: QT03_C0001G0818; pyruvate dehydrogenase E2 component (dihydrolipoyllysine-residue acetyltransferase): QT03_C0001G0819.
  Oxaloacetate <=> Phosphoenolpyruvate. GTP + Oxaloacetate <=> GDP + Phosphoenolpyruvate + CO2 (R00431, EC 4.1.1.32). Catalysed by phosphoenolpyruvate carboxykinase (GTP): QT03_C0001G0267.
  Oxaloacetate <=> Phosphoenolpyruvate. ITP + Oxaloacetate <=> IDP + Phosphoenolpyruvate + CO2 (R00726, EC 4.1.1.32). Catalysed by phosphoenolpyruvate carboxykinase (GTP): QT03_C0001G0267.
  L-Glutamate <=> 2-Oxoglutarate. L-Glutamate + NAD+ + H2O <=> 2-Oxoglutarate + Ammonia + NADH + H+ (R00243, EC 1.4.1.3). Catalysed by glutamate dehydrogenase (NAD(P)+): QT03_C0001G0190.
  4-Aminobutanoate <=> Succinate semialdehyde. 4-Aminobutanoate + 2-Oxoglutarate <=> Succinate semialdehyde + L-Glutamate (R01648, EC 2.6.1.19). Catalysed by 4-aminobutyrate aminotransferase: argD (QT03_C0001G1117).
  L-Glutamate <=> L-Glutamyl-tRNA(Glu). tRNA(Glu) + L-Glutamate + ATP <=> L-Glutamyl-tRNA(Glu) + Diphosphate + AMP (R05578, EC 6.1.1.17). Catalysed by glutamyl-tRNA synthetase: gltX (QT03_C0001G0893).
  D-Ribose 5-phosphate <=> 5-Phospho-alpha-D-ribose 1-diphosphate. ATP + D-Ribose 5-phosphate <=> AMP + 5-Phospho-alpha-D-ribose 1-diphosphate (R01049, EC 2.7.6.1). Catalysed by ribose-phosphate pyrophosphokinase: QT03_C0001G0269, QT03_C0001G0505.
  L-Serine <=> 5,10-Methylenetetrahydromethanopterin. L-Serine + 5,6,7,8-Tetrahydromethanopterin <=> 5,10-Methylenetetrahydromethanopterin + Glycine + H2O (R09099, EC 2.1.2.1). Catalysed by glycine hydroxymethyltransferase: glyA.
  2-Phospho-D-glycerate <=> 3-Phospho-D-glycerate (R01518, EC 5.4.2.12). Catalysed by 2,3-bisphosphoglycerate-independent phosphoglycerate mutase: QT03_C0001G1206.
  alpha-D-Glucose 6-phosphate <=> beta-D-Fructose 6-phosphate (R02740, EC 5.3.1.9). Catalysed by glucose-6-phosphate isomerase, archaeal: QT03_C0001G0964.
  Ammonia <=> L-Glutamine. ATP + L-Glutamate + Ammonia <=> ADP + Orthophosphate + L-Glutamine (R00253, EC 6.3.1.2). Catalysed by glutamine synthetase: QT03_C0001G1086.
  Hydrogen sulfide <=> Polysulfide. n Hydrogen sulfide + n Quinone <=> Polysulfide + n Hydroquinone (R10152, EC 1.8.5.4). Catalysed by sulfide:quinone oxidoreductase: QT03_C0001G0266.
  Carbamoyl phosphate <=> Ammonia + CO2. ATP + Ammonia + HCO3- <=> ADP + Carbamoyl phosphate + H2O (R00150, EC 2.7.2.2). Catalysed by carbamate kinase: QT03_C0001G1114.
  UDP-glucose <=> UDP-glucuronate. UDP-glucose + H2O + 2 NAD+ <=> UDP-glucuronate + 2 NADH + 2 H+ (R00286, EC 1.1.1.22). Catalysed by UDPglucose 6-dehydrogenase: QT03_C0001G0614.
  D-Glucose 1-phosphate <=> alpha-D-Glucose 6-phosphate (R00959, EC 5.4.2.2). Catalysed by phosphomannomutase / phosphoglucomutase: QT03_C0001G0998.
  Benzoyl phosphate <=> Benzoate. Benzoyl phosphate + H2O <=> Benzoate + Orthophosphate (R01421, EC 3.6.1.7). Catalysed by acylphosphatase: acyP (QT03_C0001G0333).
  N-Succinyl-LL-2,6-diaminoheptanedioate <=> LL-2,6-Diaminoheptanedioate. N-Succinyl-LL-2,6-diaminoheptanedioate + H2O <=> Succinate + LL-2,6-Diaminoheptanedioate (R02734, EC 3.5.1.18). Catalysed by succinyl-diaminopimelate desuccinylase: QT03_C0001G0438.
  D-Allose 6-phosphate <=> D-Allulose 6-phosphate (R09030, EC 5.3.1.6). Catalysed by ribose 5-phosphate isomerase B: rpiB.
  2,4-Diamino-6-nitrotoluene <=> 2,4-Diamino-6-hydroxylaminotoluene (R08034, EC 1.2.7.1). Catalysed by pyruvate ferredoxin oxidoreductase alpha subunit: QT03_C0001G0330; pyruvate ferredoxin oxidoreductase beta subunit: QT03_C0001G0331; pyruvate ferredoxin oxidoreductase delta subunit: QT03_C0001G0328; 2-oxoisovalerate/pyruvate ferredoxin oxidoreductase gamma subunit: QT03_C0001G0327.

[Modules complete in this genome]
  Pentose phosphate pathway, non-oxidative phase, fructose-6P => ribose-5P (M00007)

[Related pathways]
  Glycolysis / Gluconeogenesis; Citrate cycle (TCA cycle); Pentose phosphate pathway; Fructose and mannose metabolism; Purine metabolism; Glycine, serine and threonine metabolism; Inositol phosphate metabolism; Pyruvate metabolism; Glyoxylate and dicarboxylate metabolism; Methane metabolism; Carbon fixation by Calvin cycle; Other carbon fixation pathways; Nicotinate and nicotinamide metabolism; Nitrogen metabolism
